# Nucleotide metabolism - Ectothiorhodospiraceae bacterium BW-2
KEGG pathway ebx01232
Organism: Ectothiorhodospiraceae bacterium BW-2 (Prokaryotes > Bacteria > other Gammaproteobacteria > unclassified Ectothiorhodospiraceae)
Genes are placed on KEGG's reference pathway by orthology. The organism may not use every step.
Only part of this genome's gene assignments is listed here.
Class: Pathway map

[Reactions]
- IMP => Inosine. IMP + H2O <=> Inosine + Orthophosphate (R01126, EC 3.1.3.5). Catalysed by 5'/3'-nucleotidase: surE (D5085_17905).
- AMP => Adenosine. AMP + H2O <=> Adenosine + Orthophosphate (R00183, EC 3.1.3.5). Catalysed by 5'/3'-nucleotidase: surE.
- IMP => Xanthosine 5'-phosphate. IMP + NAD+ + H2O <=> Xanthosine 5'-phosphate + NADH + H+ (R01130, EC 1.1.1.205). Catalysed by IMP dehydrogenase: guaB (D5085_18165).
- GMP => Guanosine. GMP + H2O <=> Guanosine + Orthophosphate (R01227, EC 3.1.3.5). Catalysed by 5'/3'-nucleotidase: surE.
- dGMP => Deoxyguanosine. dGMP + H2O <=> Deoxyguanosine + Orthophosphate (R01968, EC 3.1.3.5). Catalysed by 5'/3'-nucleotidase: surE.
- UMP => Uridine. UMP + H2O <=> Uridine + Orthophosphate (R00963, EC 3.1.3.5). Catalysed by 5'/3'-nucleotidase: surE.
- CMP => Cytidine. CMP + H2O <=> Cytidine + Orthophosphate (R00511, EC 3.1.3.5). Catalysed by 5'/3'-nucleotidase: surE.
- dUMP => Deoxyuridine. dUMP + H2O <=> Deoxyuridine + Orthophosphate (R02102, EC 3.1.3.5). Catalysed by 5'/3'-nucleotidase: surE.
- dCMP => Deoxycytidine. dCMP + H2O <=> Deoxycytidine + Orthophosphate (R01664, EC 3.1.3.5). Catalysed by 5'/3'-nucleotidase: surE.
- dTMP => Thymidine. dTMP + H2O <=> Thymidine + Orthophosphate (R01569, EC 3.1.3.5). Catalysed by 5'/3'-nucleotidase: surE.
- Xanthosine 5'-phosphate => Xanthosine. Xanthosine 5'-phosphate + H2O <=> Xanthosine + Orthophosphate (R02719, EC 3.1.3.5). Catalysed by 5'/3'-nucleotidase: surE.
- XTP => Xanthosine 5'-phosphate. XTP + H2O <=> Xanthosine 5'-phosphate + Diphosphate (R02720, EC 3.6.1.66). Catalysed by XTP/dITP diphosphohydrolase: rdgB (D5085_14640).
- dITP => 2'-Deoxyinosine 5'-phosphate. dITP + H2O <=> 2'-Deoxyinosine 5'-phosphate + Diphosphate (R03531, EC 3.6.1.66). Catalysed by XTP/dITP diphosphohydrolase: rdgB.
- 2'-Deoxyinosine 5'-phosphate => Deoxyinosine. 2'-Deoxyinosine 5'-phosphate + H2O <=> Deoxyinosine + Orthophosphate (R12958, EC 3.1.3.5). Catalysed by 5'/3'-nucleotidase: surE.
- dAMP => Deoxyadenosine. dAMP + H2O <=> Deoxyadenosine + Orthophosphate (R02088, EC 3.1.3.5). Catalysed by 5'/3'-nucleotidase: surE.
